One subsystem of blankName (saracardoso/Metabolic_Models), a genome-scale metabolic model of Homo sapiens: 4034 reactions and 586 genes (part 12 of 20).

reaction | equation | compartment | EC | gene rule | PMID
MAR09753 | 10,13,16,19-docosatetraenoic acid [lysosome] => 10,13,16,19-docosatetraenoic acid [cytosol] | several | - | - | -
MAR09754 | 10,13,16-docosatriynoic acid [lysosome] => 10,13,16-docosatriynoic acid [cytosol] | several | - | - | -
MAR09755 | 12,15,18,21-tetracosatetraenoic acid [lysosome] => 12,15,18,21-tetracosatetraenoic acid [cytosol] | several | - | - | -
MAR09756 | 13,16,19-docosatrienoic acid [lysosome] => 13,16,19-docosatrienoic acid [cytosol] | several | - | - | -
MAR09757 | 7-palmitoleic acid [lysosome] => 7-palmitoleic acid [cytosol] | several | - | - | -
MAR09758 | 8,11-eicosadienoic acid [lysosome] => 8,11-eicosadienoic acid [cytosol] | several | - | - | -
MAR09759 | 9-eicosenoic acid [lysosome] => 9-eicosenoic acid [cytosol] | several | - | - | -
MAR09760 | 9-heptadecylenic acid [lysosome] => 9-heptadecylenic acid [cytosol] | several | - | - | -
MAR09761 | adrenic acid [lysosome] => adrenic acid [cytosol] | several | - | - | -
MAR09762 | arachidonate [lysosome] => arachidonate [cytosol] | several | - | - | -
MAR09763 | behenic acid [lysosome] => behenic acid [cytosol] | several | - | - | -
MAR09764 | cerotic acid [lysosome] => cerotic acid [cytosol] | several | - | - | -
MAR09765 | cis-cetoleic acid [lysosome] => cis-cetoleic acid [cytosol] | several | - | - | -
MAR09766 | cis-erucic acid [lysosome] => cis-erucic acid [cytosol] | several | - | - | -
MAR09767 | cis-gondoic acid [lysosome] => cis-gondoic acid [cytosol] | several | - | - | -
MAR09768 | cis-vaccenic acid [lysosome] => cis-vaccenic acid [cytosol] | several | - | - | -
MAR09769 | DHA [lysosome] => DHA [cytosol] | several | - | - | -
MAR09770 | dihomo-gamma-linolenate [lysosome] => dihomo-gamma-linolenate [cytosol] | several | - | - | -
MAR09771 | DPA [lysosome] => DPA [cytosol] | several | - | - | -
MAR09772 | eicosanoate [lysosome] => eicosanoate [cytosol] | several | - | - | -
MAR09773 | elaidate [lysosome] => elaidate [cytosol] | several | - | - | -
MAR09774 | EPA [lysosome] => EPA [cytosol] | several | - | - | -
MAR09775 | gamma-linolenate [lysosome] => gamma-linolenate [cytosol] | several | - | - | -
MAR09776 | henicosanoic acid [lysosome] => henicosanoic acid [cytosol] | several | - | - | -
MAR09777 | lauric acid [lysosome] => lauric acid [cytosol] | several | - | - | -
MAR09778 | lignocerate [lysosome] => lignocerate [cytosol] | several | - | - | -
MAR09779 | linoleate [lysosome] => linoleate [cytosol] | several | - | - | -
MAR09780 | linolenate [lysosome] => linolenate [cytosol] | several | - | - | -
MAR09781 | margaric acid [lysosome] => margaric acid [cytosol] | several | - | - | -
MAR09782 | mead acid [lysosome] => mead acid [cytosol] | several | - | - | -
MAR09783 | myristic acid [lysosome] => myristic acid [cytosol] | several | - | - | -
MAR09784 | nervonic acid [lysosome] => nervonic acid [cytosol] | several | - | - | -
MAR00339 | ATP [cytosol] + H2O [cytosol] + nervonic acid [cytosol] => ADP [cytosol] + H+ [cytosol] + nervonic acid [extracellular] + Pi [cytosol] | several | - | ABCA1 | -
MAR00336 | nervonic acid [extracellular] => nervonic acid [cytosol] | several | - | SLC27A6 or FABP3 or SLC27A1 or CD36 or SLC27A3 or FABP2 or FABP1 or FABP7 or FABP5 or SLC27A4 or FABP6 or FABP4 or FABP12 or FABP9 | - Closed in the default model.
MAR08947 | Na+ [extracellular] + nervonic acid [extracellular] => Na+ [cytosol] + nervonic acid [cytosol] | several | 6.2.1.- | SLC27A6 or SLC27A1 or SLC27A3 or SLC27A4 | -
Transport of 15-Tetracosenoate, Diffusion | ATP [cytosol] + H2O [cytosol] + nervonic acid [extracellular] => ADP [cytosol] + H+ [cytosol] + nervonic acid [cytosol] + Pi [cytosol] | several | - | SLC27A5 or SLC27A6 or SLC27A1 or SLC27A2 or SLC27A3 or SLC27A4 | 16868315, 17901542, 16357361, 17495600
MAR09785 | nonadecylic acid [lysosome] => nonadecylic acid [cytosol] | several | - | - | -
MAR00281 | ATP [cytosol] + H2O [cytosol] + nonadecylic acid [cytosol] => ADP [cytosol] + H+ [cytosol] + nonadecylic acid [extracellular] + Pi [cytosol] | several | - | ABCA1 | -
MAR00278 | nonadecylic acid [extracellular] => nonadecylic acid [cytosol] | several | - | SLC27A6 or FABP3 or SLC27A1 or CD36 or SLC27A3 or FABP2 or FABP1 or FABP7 or FABP5 or SLC27A4 or FABP6 or FABP4 or FABP12 or FABP9 | -
MAR09786 | oleate [lysosome] => oleate [cytosol] | several | - | - | -
MAR00265 | ATP [cytosol] + H2O [cytosol] + oleate [cytosol] => ADP [cytosol] + H+ [cytosol] + oleate [extracellular] + Pi [cytosol] | several | - | ABCA1 | 16858612
MAR00262 | oleate [extracellular] => oleate [cytosol] | several | - | SLC27A6 or FABP3 or SLC27A1 or CD36 or SLC27A3 or FABP2 or FABP1 or FABP7 or FABP5 or SLC27A4 or FABP6 or FABP4 or FABP12 or FABP9 | 12883891, 12856180, 11023036, 1554704, 18021224, 4553030, 793184, 8725559, 8781017, 12739169 Closed in the default model.
MAR08940 | Na+ [extracellular] + oleate [extracellular] => Na+ [cytosol] + oleate [cytosol] | several | 6.2.1.- | SLC27A6 or SLC27A1 or SLC27A3 or SLC27A4 | -
Uptake of Octadecenoate | ATP [cytosol] + CoA [cytosol] + oleate [extracellular] => AMP [cytosol] + oleoyl-CoA [cytosol] + PPi [cytosol] | several | - | SLC27A4 | 10518211, 20086080, 12856180, 26635907
Fatty Acid Intracellular Transport | oleoyl-CoA [cytosol] <=> oleoyl-CoA [peroxisome] | several | - | - | -
Postulated Transport Reaction | oleoyl-CoA [cytosol] => oleoyl-CoA [mitochondria] | several | 2.3.1.86 | - | - Closed in the default model.
MAR09787 | omega-3-arachidonic acid [lysosome] => omega-3-arachidonic acid [cytosol] | several | - | - | -
MAR00359 | ATP [cytosol] + H2O [cytosol] + omega-3-arachidonic acid [cytosol] => ADP [cytosol] + H+ [cytosol] + omega-3-arachidonic acid [extracellular] + Pi [cytosol] | several | - | ABCA1 | -
MAR00356 | omega-3-arachidonic acid [extracellular] => omega-3-arachidonic acid [cytosol] | several | - | SLC27A6 or FABP3 or SLC27A1 or CD36 or SLC27A3 or FABP2 or FABP1 or FABP7 or FABP5 or SLC27A4 or FABP6 or FABP4 or FABP12 or FABP9 | -
MAR09788 | palmitate [lysosome] => palmitate [cytosol] | several | - | - | -
MAR09789 | palmitolate [lysosome] => palmitolate [cytosol] | several | - | - | -
MAR09790 | pentadecylic acid [lysosome] => pentadecylic acid [cytosol] | several | - | - | -
MAR00215 | ATP [cytosol] + H2O [cytosol] + pentadecylic acid [cytosol] => ADP [cytosol] + H+ [cytosol] + pentadecylic acid [extracellular] + Pi [cytosol] | several | - | ABCA1 | -
MAR00212 | pentadecylic acid [extracellular] => pentadecylic acid [cytosol] | several | - | SLC27A6 or FABP3 or SLC27A1 or CD36 or SLC27A3 or FABP2 or FABP1 or FABP7 or FABP5 or SLC27A4 or FABP6 or FABP4 or FABP12 or FABP9 | -
MAR09791 | physeteric acid [lysosome] => physeteric acid [cytosol] | several | - | - | -
MAR00211 | ATP [cytosol] + H2O [cytosol] + physeteric acid [cytosol] => ADP [cytosol] + H+ [cytosol] + physeteric acid [extracellular] + Pi [cytosol] | several | - | ABCA1 | -
MAR00208 | physeteric acid [extracellular] => physeteric acid [cytosol] | several | - | SLC27A6 or FABP3 or SLC27A1 or CD36 or SLC27A3 or FABP2 or FABP1 or FABP7 or FABP5 or SLC27A4 or FABP6 or FABP4 or FABP12 or FABP9 | -
MAR09792 | stearate [lysosome] => stearate [cytosol] | several | - | - | -
MAR00253 | ATP [cytosol] + H2O [cytosol] + stearate [cytosol] => ADP [cytosol] + H+ [cytosol] + Pi [cytosol] + stearate [extracellular] | several | - | ABCA1 | 16858612
MAR00248 | stearate [extracellular] => stearate [cytosol] | several | - | SLC27A6 or FABP3 or SLC27A1 or CD36 or SLC27A3 or FABP2 or FABP1 or FABP7 or FABP5 or SLC27A4 or FABP6 or FABP4 or FABP12 or FABP9 | 12883891, 12856180, 11023036, 1554704, 18021224, 4553030, 793184, 8725559, 8781017, 12739169 Closed in the default model.
MAR08941 | Na+ [extracellular] + stearate [extracellular] => Na+ [cytosol] + stearate [cytosol] | several | 6.2.1.- | SLC27A6 or SLC27A1 or SLC27A3 or SLC27A4 | -
Uptake of Octadecanoate (N-C18:0) | ATP [cytosol] + CoA [cytosol] + stearate [extracellular] => AMP [cytosol] + PPi [cytosol] + stearoyl-CoA [cytosol] | several | - | - | 10518211, 20086080, 12856180, 26635907 Closed in the default model.
Fatty Acid Intracellular Transport | stearoyl-CoA [cytosol] <=> stearoyl-CoA [peroxisome] | several | 2.4.99.7 | - | -
Transport of Stearoyl Coenzyme A from Cytosol to Peroxisomes | ATP [cytosol] + H2O [cytosol] + stearoyl-CoA [cytosol] => ADP [cytosol] + H+ [cytosol] + Pi [cytosol] + stearoyl-CoA [peroxisome] | several | - | ABCD1 | -
MAR09793 | stearidonic acid [lysosome] => stearidonic acid [cytosol] | several | - | SLC27A5 | -
MAR00355 | ATP [cytosol] + H2O [cytosol] + stearidonic acid [cytosol] => ADP [cytosol] + H+ [cytosol] + Pi [cytosol] + stearidonic acid [extracellular] | several | - | ABCA1 | -
MAR00352 | stearidonic acid [extracellular] => stearidonic acid [cytosol] | several | - | SLC27A6 or FABP3 or SLC27A1 or CD36 or SLC27A3 or FABP2 or FABP1 or FABP7 or FABP5 or SLC27A4 or FABP6 or FABP4 or FABP12 or FABP9 | -
MAR09794 | tricosanoic acid [lysosome] => tricosanoic acid [cytosol] | several | - | - | -
MAR00329 | ATP [cytosol] + H2O [cytosol] + tricosanoic acid [cytosol] => ADP [cytosol] + H+ [cytosol] + Pi [cytosol] + tricosanoic acid [extracellular] | several | - | ABCA1 | -
MAR00326 | tricosanoic acid [extracellular] => tricosanoic acid [cytosol] | several | - | SLC27A6 or FABP3 or SLC27A1 or CD36 or SLC27A3 or FABP2 or FABP1 or FABP7 or FABP5 or SLC27A4 or FABP6 or FABP4 or FABP12 or FABP9 | -
MAR09795 | tridecylic acid [lysosome] => tridecylic acid [cytosol] | several | - | - | -
MAR00194 | ATP [cytosol] + H2O [cytosol] + tridecylic acid [cytosol] => ADP [cytosol] + H+ [cytosol] + Pi [cytosol] + tridecylic acid [extracellular] | several | - | ABCA1 | -
MAR00191 | tridecylic acid [extracellular] => tridecylic acid [cytosol] | several | - | SLC27A6 or FABP3 or SLC27A1 or CD36 or SLC27A3 or FABP2 or FABP1 or FABP7 or FABP5 or SLC27A4 or FABP6 or FABP4 or FABP12 or FABP9 | -
MAR09796 | ximenic acid [lysosome] => ximenic acid [cytosol] | several | - | - | -
MAR00347 | ATP [cytosol] + H2O [cytosol] + ximenic acid [cytosol] => ADP [cytosol] + H+ [cytosol] + Pi [cytosol] + ximenic acid [extracellular] | several | - | ABCA1 | -
MAR00344 | ximenic acid [extracellular] => ximenic acid [cytosol] | several | - | SLC27A6 or FABP3 or SLC27A1 or CD36 or SLC27A3 or FABP2 or FABP1 or FABP7 or FABP5 or SLC27A4 or FABP6 or FABP4 or FABP12 or FABP9 | -
MAR00731 | ceramide pool [cytosol] => ceramide pool [Golgi apparatus] | several | - | CERT1 | -
MAR00732 | CoA [cytosol] <=> CoA [Golgi apparatus] | several | - | - | -
MAR00918 | UDP-galactose [cytosol] + UMP [Golgi apparatus] <=> UDP-galactose [Golgi apparatus] + UMP [cytosol] | several | - | SLC35A3 or SLC35D2 or SLC35B4 or SLC35D2-HSD17B3 | -
MAR07715 | UMP [cytosol] <=> UMP [lysosome] | several | - | - | -
MAR07204 | UDP-glucuronate [cytosol] + UMP [Golgi apparatus] <=> UDP-glucuronate [Golgi apparatus] + UMP [cytosol] | several | - | - | -
MAR07433 | UDP-N-acetyl-D-galactosamine [cytosol] + UMP [Golgi apparatus] <=> UDP-N-acetyl-D-galactosamine [Golgi apparatus] + UMP [cytosol] | several | - | SLC35A2 | -
MAR07434 | UDP-N-acetylglucosamine [cytosol] + UMP [Golgi apparatus] <=> UDP-N-acetylglucosamine [Golgi apparatus] + UMP [cytosol] | several | - | SLC35D2 or SLC35D2-HSD17B3 | -
MAR04879 | UDP-glucose [cytosol] + UMP [endoplasmic reticulum] <=> UDP-glucose [endoplasmic reticulum] + UMP [cytosol] | several | - | - | 9759482
MAR04880 | UDP-glucuronate [cytosol] + UMP [endoplasmic reticulum] <=> UDP-glucuronate [endoplasmic reticulum] + UMP [cytosol] | several | - | SLC35D1 | 9759482
MAR08859 | UMP [cytosol] => UMP [endoplasmic reticulum] | several | - | - | - Closed in the default model.
MAR04881 | UDP-N-acetylglucosamine [cytosol] + UMP [endoplasmic reticulum] => UDP-N-acetylglucosamine [endoplasmic reticulum] + UMP [cytosol] | several | - | SLC35D2 or SLC35D2-HSD17B3 | 12759756, 17466261, 9759482
MAR06385 | UDP-galactose [cytosol] + UMP [endoplasmic reticulum] => UDP-galactose [endoplasmic reticulum] + UMP [cytosol] | several | - | SLC35A2 | 12759756
MAR04892 | H2O [cytosol] <=> H2O [Golgi apparatus] | several | - | - | -
MAR04955 | disialyl-T antigen [Golgi apparatus] => disialyl-T antigen [cytosol] | several | - | - | - Closed in the default model.
MAR07173 | disialyl-T antigen [cytosol] => disialyl-T antigen [extracellular] | several | - | - | - Closed in the default model.
MAR07201 | Xyl-L-Ser-[protein] [endoplasmic reticulum] => Xyl-L-Ser-[protein] [Golgi apparatus] | several | - | - | -
MAR07431 | [protein]-L-serine [cytosol] => [protein]-L-serine [Golgi apparatus] | several | - | - | - Closed in the default model.
MAR07437 | sialyl-Tn antigen [Golgi apparatus] => sialyl-Tn antigen [cytosol] | several | - | - | - Closed in the default model.
MAR07184 | sialyl-Tn antigen [cytosol] => sialyl-Tn antigen [extracellular] | several | - | - | - Closed in the default model.
MAR07693 | CMP [Golgi apparatus] + CMP-N-acetylneuraminate [cytosol] <=> CMP [cytosol] + CMP-N-acetylneuraminate [Golgi apparatus] | several | - | SLC35A1 | -
MAR07740 | PAPS [cytosol] <=> PAPS [Golgi apparatus] | several | - | SLC35B2 | -
MAR07743 | GDP [cytosol] + H+ [cytosol] <=> GDP [Golgi apparatus] + H+ [Golgi apparatus] | several | - | KPNA6 or XPO7 or XPO6 | -
MAR07793 | H+ [cytosol] => H+ [Golgi apparatus] | several | - | - | - Closed in the default model.
MAR08084 | cGMP [cytosol] => cGMP [Golgi apparatus] | several | - | - | - Closed in the default model.
MAR08086 | cAMP [cytosol] => cAMP [Golgi apparatus] | several | - | - | - Closed in the default model.
MAR08153 | gal-glcnac-gal-globoside [cytosol] => gal-glcnac-gal-globoside [Golgi apparatus] | several | - | - | - Closed in the default model.
MAR08157 | sialyl(1,3)-sialyl(2,6)-galactosylgloboside [cytosol] => sialyl(1,3)-sialyl(2,6)-galactosylgloboside [Golgi apparatus] | several | - | - | - Closed in the default model.
MAR08160 | sialyl(2,3)-sialyl(2,6)-galactosylgloboside [cytosol] => sialyl(2,3)-sialyl(2,6)-galactosylgloboside [Golgi apparatus] | several | - | - | - Closed in the default model.
MAR08163 | disialylgalactosylgloboside [cytosol] <=> disialylgalactosylgloboside [Golgi apparatus] | several | - | - | -
MAR08195 | beta-GalNAc-globoside [cytosol] => beta-GalNAc-globoside [Golgi apparatus] | several | - | - | - Closed in the default model.
MAR08199 | alpha-GalNAc-globoside [cytosol] <=> alpha-GalNAc-globoside [Golgi apparatus] | several | - | - | -
MAR08205 | D-galactosyl-N-acylsphingosine [cytosol] <=> D-galactosyl-N-acylsphingosine [Golgi apparatus] | several | - | - | -
MAR08207 | sulfatide galactocerebroside [cytosol] <=> sulfatide galactocerebroside [Golgi apparatus] | several | - | - | -
MAR08213 | digalactosylceramidesulfate [cytosol] => digalactosylceramidesulfate [Golgi apparatus] | several | - | - | - Closed in the default model.
MAR08215 | digalactosylceramide [cytosol] => digalactosylceramide [Golgi apparatus] | several | - | - | - Closed in the default model.
MAR08222 | fucosyl-galactosylgloboside [cytosol] => fucosyl-galactosylgloboside [Golgi apparatus] | several | - | - | - Closed in the default model.
MAR08230 | 9-O-acetylated-GD3 [cytosol] <=> 9-O-acetylated-GD3 [Golgi apparatus] | several | - | - | -
MAR08232 | 9-O-acetylated-GT3 [cytosol] <=> 9-O-acetylated-GT3 [Golgi apparatus] | several | - | - | -
MAR08241 | SM pool [cytosol] <=> SM pool [Golgi apparatus] | several | - | - | -
Vesicle Transport of Sphingomyelin from Golgi to Extracellular | SM pool [Golgi apparatus] => SM pool [extracellular] | several | - | - | -
Endocytosis of Sphingomyelin | ATP [lysosome] + H2O [lysosome] + SM pool [extracellular] => ADP [lysosome] + H+ [lysosome] + Pi [lysosome] + SM pool [lysosome] | several | - | - | - Closed in the default model.
MAR08252 | galgalgalthcrm heparan sulfate [cytosol] => galgalgalthcrm heparan sulfate [Golgi apparatus] | several | - | - | - Closed in the default model.
MAR08265 | fucacgalfucgalacglcgalgluside heparan sulfate [cytosol] => fucacgalfucgalacglcgalgluside heparan sulfate [Golgi apparatus] | several | - | - | - Closed in the default model.
MAR08269 | fucgalfucgalacglcgalgluside heparan sulfate [cytosol] => fucgalfucgalacglcgalgluside heparan sulfate [Golgi apparatus] | several | - | - | - Closed in the default model.
MAR08272 | glycolipid [cytosol] => glycolipid [Golgi apparatus] | several | - | - | - Closed in the default model.
MAR08282 | galfuc12gal14acglcgalgluside heparan sulfate [cytosol] => galfuc12gal14acglcgalgluside heparan sulfate [Golgi apparatus] | several | - | - | - Closed in the default model.
MAR08289 | type III A glycolipid [cytosol] => type III A glycolipid [Golgi apparatus] | several | - | - | - Closed in the default model.
MAR08296 | type IIIAb [cytosol] => type IIIAb [Golgi apparatus] | several | - | - | - Closed in the default model.
MAR08299 | galfucgalacglcgal14acglcgalgluside heparan sulfate [cytosol] => galfucgalacglcgal14acglcgalgluside heparan sulfate [Golgi apparatus] | several | - | - | - Closed in the default model.
Blood Group Intracellular Transport | galfucgalacglcgal14acglcgalgluside heparan sulfate [Golgi apparatus] => G00083 [cytosol] | several | 3.2.1.23 | - | - Closed in the default model.
MAR09646 | G00083 [cytosol] => G00083 [extracellular] | several | - | - | - Closed in the default model.
MAR08303 | galgalfucfucgalacglcgalacglcgal14acglcgalgluside heparan sulfate [cytosol] => galgalfucfucgalacglcgalacglcgal14acglcgalgluside heparan sulfate [Golgi apparatus] | several | - | - | - Closed in the default model.
MAR08310 | fucfucfucgalacglc13galacglcgal14acglcgalgluside heparan sulfate [cytosol] <=> fucfucfucgalacglc13galacglcgal14acglcgalgluside heparan sulfate [Golgi apparatus] | several | - | - | -
MAR08312 | fucfuc132galacglcgal14acglcgalgluside heparan sulfate [cytosol] => fucfuc132galacglcgal14acglcgalgluside heparan sulfate [Golgi apparatus] | several | - | - | - Closed in the default model.
MAR08314 | fucfucfucgalacglcgal14acglcgalgluside heparan sulfate [cytosol] => fucfucfucgalacglcgal14acglcgalgluside heparan sulfate [Golgi apparatus] | several | - | - | - Closed in the default model.
MAR08320 | IV3Neu5Ac,III4Fuc-Lc4Cer [cytosol] <=> IV3Neu5Ac,III4Fuc-Lc4Cer [Golgi apparatus] | several | - | - | -
MAR08323 | lacto-N-fucopentaosyl-III-ceramide [cytosol] => lacto-N-fucopentaosyl-III-ceramide [Golgi apparatus] | several | - | - | - Closed in the default model.
MAR08328 | 3,8-LD1 [cytosol] => 3,8-LD1 [Golgi apparatus] | several | - | - | - Closed in the default model.
MAR08335 | III3Fuc-nLc6Cer [cytosol] => III3Fuc-nLc6Cer [Golgi apparatus] | several | - | - | - Closed in the default model.
MAR08338 | VI3NeuAc-nLc6Cer [cytosol] => VI3NeuAc-nLc6Cer [Golgi apparatus] | several | - | - | - Closed in the default model.
MAR08793 | PAP [Golgi apparatus] => PAP [cytosol] | several | - | - | -
MAR08834 | Pi [Golgi apparatus] => Pi [cytosol] | several | - | - | -
MAR08874 | IV3NeuAc,III3Fuc-nLc4Cer [cytosol] => IV3NeuAc,III3Fuc-nLc4Cer [Golgi apparatus] | several | - | - | - Closed in the default model.
MAR08880 | GD1beta [cytosol] => GD1beta [Golgi apparatus] | several | - | - | - Closed in the default model.
MAR08882 | GD1c [cytosol] <=> GD1c [Golgi apparatus] | several | - | - | -
MAR08895 | GP1calpha [cytosol] <=> GP1calpha [Golgi apparatus] | several | - | - | -
MAR08897 | GP1c [cytosol] => GP1c [Golgi apparatus] | several | - | - | - Closed in the default model.
MAR08900 | GQ1balpha [cytosol] <=> GQ1balpha [Golgi apparatus] | several | - | - | -
MAR08902 | GQ1b [cytosol] => GQ1b [Golgi apparatus] | several | - | - | - Closed in the default model.
MAR08904 | GT1a [cytosol] => GT1a [Golgi apparatus] | several | - | - | - Closed in the default model.
MAR08920 | mannose [Golgi apparatus] => mannose [cytosol] | several | - | - | -
MAR09665 | AMP [Golgi apparatus] => AMP [cytosol] | several | - | - | - Closed in the default model.
MAR09666 | phosphatidate-LD-PC pool [Golgi apparatus] => phosphatidate-LD-PC pool [cytosol] | several | - | - | - Closed in the default model.
phosphatidate-LD-PC pool transport(Cytosol to Mitochondria) | phosphatidate-LD-PC pool [cytosol] <=> phosphatidate-LD-PC pool [mitochondria] | several | - | - | -
MAR09667 | n5m2masn [Golgi apparatus] => n5m2masn [cytosol] | several | - | - | - Closed in the default model.
MAR09648 | n5m2masn [cytosol] => n5m2masn [extracellular] | several | - | - | - Closed in the default model.
MAR09668 | glcnac-alpha-1,4-core 2 [Golgi apparatus] => glcnac-alpha-1,4-core 2 [cytosol] | several | - | - | - Closed in the default model.
MAR09655 | glcnac-alpha-1,4-core 2 [cytosol] => glcnac-alpha-1,4-core 2 [extracellular] | several | - | - | - Closed in the default model.
MAR09669 | core 5 [Golgi apparatus] => core 5 [cytosol] | several | - | - | - Closed in the default model.
MAR09660 | core 5 [cytosol] => core 5 [extracellular] | several | - | - | - Closed in the default model.
MAR09670 | core 7 [Golgi apparatus] => core 7 [cytosol] | several | - | - | - Closed in the default model.
MAR09661 | core 7 [cytosol] => core 7 [extracellular] | several | - | - | - Closed in the default model.
MAR09671 | core 8 [Golgi apparatus] => core 8 [cytosol] | several | - | - | - Closed in the default model.
MAR09662 | core 8 [cytosol] => core 8 [extracellular] | several | - | - | - Closed in the default model.
MAR07182 | G00032 [Golgi apparatus] => G00032 [extracellular] | several | - | - | -
MAR07330 | G00022 [Golgi apparatus] => G00022 [extracellular] | several | - | - | - Closed in the default model.
MAR07307 | (alpha-D-mannosyl)8-beta-D-mannosyl-diacetylchitobiosyl-L-asparagine (protein) [endoplasmic reticulum] => (alpha-D-mannosyl)8-beta-D-mannosyl-diacetylchitobiosyl-L-asparagine (protein) [Golgi apparatus] | several | - | - | -
MAR01809 | 5beta-cholestan-3alpha,7alpha,12alpha-triol [cytosol] <=> 5beta-cholestan-3alpha,7alpha,12alpha-triol [endoplasmic reticulum] | several | - | - | -
MAR00730 | ceramide pool [cytosol] <=> ceramide pool [endoplasmic reticulum] | several | - | VAPA or CERT1 or VAPB or CSNK1G2 or PPM1L or PRKD1 | 10856719
MAR00768 | glucosylceramide pool [cytosol] => glucosylceramide pool [endoplasmic reticulum] | several | - | CERT1 | 10856719
MAR00771 | SM pool [cytosol] => SM pool [endoplasmic reticulum] | several | - | - | - Closed in the default model.
MAR00966 | 5(S)-HETE [cytosol] => 5(S)-HETE [endoplasmic reticulum] | several | - | - | - Closed in the default model.
MAR01143 | 5-oxo-6-trans-LTB4 [cytosol] <=> 5-oxo-6-trans-LTB4 [endoplasmic reticulum] | several | - | - | -
MAR01189 | 5-oxo-(6E)-12-epi-LTB4 [cytosol] <=> 5-oxo-(6E)-12-epi-LTB4 [endoplasmic reticulum] | several | - | - | -
MAR01240 | 10,11-dihydro-20-trihydroxy-LTB4 [endoplasmic reticulum] => 10,11-dihydro-20-trihydroxy-LTB4 [cytosol] | several | - | - | -
MAR01252 | 20-CoA-20-oxo-LTB4 [cytosol] => 20-CoA-20-oxo-LTB4 [endoplasmic reticulum] | several | - | - | - Closed in the default model.
MAR01269 | 10,11-dihydro-LTB4-CoA [cytosol] => 10,11-dihydro-LTB4-CoA [endoplasmic reticulum] | several | - | - | -
MAR01392 | 2 H+ [cytosol] + prostaglandin G1 [cytosol] => H2O [endoplasmic reticulum] + prostaglandin H1 [cytosol] | several | 1.14.99.1 | PTGS2 or PTGS1 | - Closed in the default model.
MAR01937 | pregnenolone [cytosol] => pregnenolone [endoplasmic reticulum] | several | - | - | - Closed in the default model.
MAR01998 | cortisol [cytosol] => cortisol [endoplasmic reticulum] | several | - | - | - Closed in the default model.
MAR02039 | estrone [cytosol] <=> estrone [endoplasmic reticulum] | several | - | - | -
MAR02066 | estrone-2,3-quinone [cytosol] <=> estrone-2,3-quinone [endoplasmic reticulum] | several | - | - | -
MAR02081 | estrone-3,4-quinone [cytosol] <=> estrone-3,4-quinone [endoplasmic reticulum] | several | - | - | -
MAR02092 | 17beta-estradiol-3,4-quinone [cytosol] <=> 17beta-estradiol-3,4-quinone [endoplasmic reticulum] | several | - | - | -
MAR02103 | 17beta-estradiol-2,3-quinone [cytosol] <=> 17beta-estradiol-2,3-quinone [endoplasmic reticulum] | several | - | - | -
MAR02554 | leukotriene B5 [cytosol] <=> leukotriene B5 [endoplasmic reticulum] | several | - | - | -
MAR03953 | 6-phospho-D-gluconate [cytosol] => 6-phospho-D-gluconate [endoplasmic reticulum] | several | - | - | - Closed in the default model.
MAR04846 | AMP [cytosol] + ATP [endoplasmic reticulum] => AMP [endoplasmic reticulum] + ATP [cytosol] | several | - | - | 14598172, 18406340, 9759482 Closed in the default model.
MAR04856 | glucose-6-phosphate [cytosol] <=> glucose-6-phosphate [endoplasmic reticulum] | several | - | GPI or SLC37A4 | 11879177, 12062448
MAR04876 | ribose-5-phosphate [cytosol] <=> ribose-5-phosphate [endoplasmic reticulum] | several | - | - | -
MAR04877 | ribulose-5-phosphate [cytosol] <=> ribulose-5-phosphate [endoplasmic reticulum] | several | - | - | 16756494
MAR04878 | UDP-glucose [cytosol] => UDP-glucose [endoplasmic reticulum] | several | - | - | 7050120 Closed in the default model.
MAR04883 | H2O [cytosol] => H2O [endoplasmic reticulum] | several | - | - | 3888072, 4684694 Closed in the default model.
MAR04894 | O2 [cytosol] <=> O2 [endoplasmic reticulum] | several | - | - | -
MAR04906 | ADP [endoplasmic reticulum] + ATP [cytosol] => ADP [cytosol] + ATP [endoplasmic reticulum] | several | - | NME1-NME2 or NME3 or NME4 or NME5 or NME7 or AK9 or NME6 or NME1 or NME2 | 1459, 18406340, 8132483, 14598172
MAR04913 | CoA [cytosol] => CoA [endoplasmic reticulum] | several | - | - | 14598172 Closed in the default model.
MAR04917 | CO2 [cytosol] <=> CO2 [endoplasmic reticulum] | several | - | - | 3888072, 911815
MAR04941 | CMP [cytosol] <=> CMP [endoplasmic reticulum] | several | - | - | 7325681
MAR05012 | N-acetyl-D-mannosamine [endoplasmic reticulum] => N-acetyl-D-mannosamine [extracellular] | several | - | - | -
MAR05205 | apoA1 [cytosol] => apoA1 [endoplasmic reticulum] | several | - | - | 12006608 Closed in the default model.
MAR05245 | VLDL [endoplasmic reticulum] => VLDL [extracellular] | several | - | - | - Closed in the default model.
MAR00006 | VLDL => 10385 TAG-VLDL pool + VLDL remnant | extracellular | 3.1.1.34, 3.1.1.23 | MGLL or ABHD12 or SDC1 or HSPG2 or ABHD6 or LPL or GPIHBP1 | - Closed in the default model.
MAR00007 | H2O + TAG-VLDL pool => 1,2-diacylglycerol-VLDL pool + fatty acid-VLDL pool | extracellular | 3.1.1.34 | LPL | - Closed in the default model.
MAR00008 | 1,2-diacylglycerol-VLDL pool + H2O => 1-acylglycerol-VLDL pool + fatty acid-VLDL pool | extracellular | 3.1.1.34 | LPL | - Closed in the default model.
MAR00009 | 1-acylglycerol-VLDL pool [extracellular] => 1-acylglycerol-VLDL pool [cytosol] | several | - | - | -
Triacylglycerol Transport | TAG-VLDL pool [extracellular] => TAG-VLDL pool [cytosol] | several | 3.1.6.2 | - | - Closed in the default model.
Export of Triglyceride | TAG-VLDL pool [cytosol] => TAG-VLDL pool [extracellular] | several | - | - | - Closed in the default model.
TAG-VLDL pool transport (Cytosol to Endoplasmic reticulum) | TAG-VLDL pool [cytosol] => TAG-VLDL pool [endoplasmic reticulum] | several | - | - | - Closed in the default model.
MAR05241 | VLDL remnant [extracellular] => VLDL remnant [lysosome] | several | - | LDLR | -
MAR05342 | H+ [cytosol] + Pi [cytosol] => H+ [endoplasmic reticulum] + Pi [endoplasmic reticulum] | several | - | SLC17A7 or SLC17A3 | 8691743 Closed in the default model.
MAR05347 | PPi [cytosol] => PPi [endoplasmic reticulum] | several | - | - | 3031070, 6253473 Closed in the default model.
MAR05354 | CDP-choline [cytosol] => CDP-choline [endoplasmic reticulum] | several | - | - | - Closed in the default model.
MAR06386 | glucose-6-phosphate [cytosol] + Pi [endoplasmic reticulum] => glucose-6-phosphate [endoplasmic reticulum] + Pi [cytosol] | several | - | SLC37A4 | 12811562
MAR06387 | Na+ [cytosol] + Pi [cytosol] => Na+ [endoplasmic reticulum] + Pi [endoplasmic reticulum] | several | - | - | 17466261 Closed in the default model.
MAR06388 | Pi [endoplasmic reticulum] + PPi [cytosol] => Pi [cytosol] + PPi [endoplasmic reticulum] | several | - | - | 8691743 Closed in the default model.
MAR06425 | alpha-tocotrienol [cytosol] => alpha-tocotrienol [endoplasmic reticulum] | several | - | - | - Closed in the default model.
MAR06430 | 13-carboxy-alpha-tocotrienol [endoplasmic reticulum] => 13-carboxy-alpha-tocotrienol [cytosol] | several | - | - | - Closed in the default model.
MAR06431 | 13-carboxy-alpha-tocotrienol [cytosol] => 13-carboxy-alpha-tocotrienol [mitochondria] | several | - | - | -
MAR06445 | 13-carboxy-gamma-tocotrienol [endoplasmic reticulum] => 13-carboxy-gamma-tocotrienol [cytosol] | several | - | - | - Closed in the default model.
MAR06446 | 13-carboxy-gamma-tocotrienol [cytosol] => 13-carboxy-gamma-tocotrienol [mitochondria] | several | - | - | -
MAR06463 | gamma-tocopherol [cytosol] => gamma-tocopherol [endoplasmic reticulum] | several | - | - | - Closed in the default model.
MAR06468 | 13-carboxy-gamma-tocopherol [cytosol] => 13-carboxy-gamma-tocopherol [endoplasmic reticulum] | several | - | - | - Closed in the default model.
MAR06475 | alpha-tocopherol [cytosol] => alpha-tocopherol [endoplasmic reticulum] | several | - | - | - Closed in the default model.
MAR06480 | 13-carboxy-alpha-tocopherol [endoplasmic reticulum] => 13-carboxy-alpha-tocopherol [cytosol] | several | - | - | - Closed in the default model.
MAR06481 | 13-carboxy-alpha-tocopherol [cytosol] => 13-carboxy-alpha-tocopherol [mitochondria] | several | - | - | -
MAR07257 | dolichyl-phosphate [endoplasmic reticulum] => dolichyl-phosphate [cytosol] | several | - | - | -
MAR07262 | dolichol [cytosol] <=> dolichol [endoplasmic reticulum] | several | - | - | -
MAR07272 | dolichyl-phosphate-D-mannose [cytosol] => dolichyl-phosphate-D-mannose [endoplasmic reticulum] | several | - | - | -
MAR07273 | G00006 [cytosol] => G00006 [endoplasmic reticulum] | several | - | - | -
MAR07766 | SAM [cytosol] => SAM [endoplasmic reticulum] | several | - | - | - Closed in the default model.
MAR07768 | SAH [cytosol] => SAH [endoplasmic reticulum] | several | - | - | - Closed in the default model.
MAR07772 | NAD+ [endoplasmic reticulum] => NAD+ [cytosol] | several | - | - | - Closed in the default model.
MAR07776 | NADH [cytosol] => NADH [endoplasmic reticulum] | several | - | - | - Closed in the default model.
MAR07778 | NADP+ [endoplasmic reticulum] => NADP+ [cytosol] | several | - | - | - Closed in the default model.
MAR07780 | NADPH [cytosol] => NADPH [endoplasmic reticulum] | several | - | - | - Closed in the default model.
MAR07789 | FADH2 [cytosol] => FADH2 [endoplasmic reticulum] | several | - | - | -
MAR07791 | FAD [endoplasmic reticulum] => FAD [cytosol] | several | - | - | -
MAR07929 | 11-deoxycortisol [cytosol] => 11-deoxycortisol [endoplasmic reticulum] | several | - | - | - Closed in the default model.
MAR07933 | 11-deoxycorticosterone [cytosol] => 11-deoxycorticosterone [endoplasmic reticulum] | several | - | - | - Closed in the default model.
MAR07947 | pregnenolone sulfate [cytosol] => pregnenolone sulfate [endoplasmic reticulum] | several | - | - | - Closed in the default model.
MAR07953 | dehydroepiandrosterone [cytosol] => dehydroepiandrosterone [endoplasmic reticulum] | several | - | - | - Closed in the default model.
MAR07956 | testosterone [cytosol] <=> testosterone [endoplasmic reticulum] | several | - | - | -
MAR07960 | 6beta-hydroxytestosterone [cytosol] => 6beta-hydroxytestosterone [endoplasmic reticulum] | several | - | - | - Closed in the default model.
MAR07963 | estrone-glucuronide [cytosol] => estrone-glucuronide [endoplasmic reticulum] | several | - | - | - Closed in the default model.
MAR07966 | androsterone-glucuronide [cytosol] <=> androsterone-glucuronide [endoplasmic reticulum] | several | - | - | -
MAR07969 | estradiol-17beta [cytosol] => estradiol-17beta [endoplasmic reticulum] | several | - | - | - Closed in the default model.
MAR07981 | etiocholan-3alpha-ol-17-one 3-glucuronide [cytosol] <=> etiocholan-3alpha-ol-17-one 3-glucuronide [endoplasmic reticulum] | several | - | - | -
MAR07983 | estriol [cytosol] <=> estriol [endoplasmic reticulum] | several | - | - | -
MAR07985 | 16-glucuronide-estriol [cytosol] <=> 16-glucuronide-estriol [endoplasmic reticulum] | several | - | - | -
MAR07988 | 5-alpha-dihydrotestosterone [cytosol] => 5-alpha-dihydrotestosterone [endoplasmic reticulum] | several | - | - | - Closed in the default model.
MAR07989 | 5alpha-dihydrotestosterone-glucuronide [cytosol] <=> 5alpha-dihydrotestosterone-glucuronide [endoplasmic reticulum] | several | - | - | -
MAR08030 | N6,N6,N6-trimethyl-L-lysine [endoplasmic reticulum] => N6,N6,N6-trimethyl-L-lysine [cytosol] | several | - | - | -
Transport of N6, N6, N6-Trimethyl-L-Lysine, Diffusion | N6,N6,N6-trimethyl-L-lysine [cytosol] <=> N6,N6,N6-trimethyl-L-lysine [extracellular] | several | - | - | -
MAR08058 | ebastine [cytosol] <=> ebastine [endoplasmic reticulum] | several | - | - | -
MAR08060 | hydroxylated-ebastine [cytosol] <=> hydroxylated-ebastine [endoplasmic reticulum] | several | - | - | -
MAR08234 | sphingosine-1-phosphate [cytosol] <=> sphingosine-1-phosphate [endoplasmic reticulum] | several | - | - | -
MAR08236 | sphingosine [cytosol] <=> sphingosine [endoplasmic reticulum] | several | - | - | -
MAR08239 | sphinganine-1-phosphate [cytosol] <=> sphinganine-1-phosphate [endoplasmic reticulum] | several | - | - | -
MAR08347 | L-gulono-1,4-lactone [cytosol] => L-gulono-1,4-lactone [endoplasmic reticulum] | several | - | - | - Closed in the default model.
MAR08350 | D-glucurono-6,3-lactone [cytosol] => D-glucurono-6,3-lactone [endoplasmic reticulum] | several | - | - | - Closed in the default model.
MAR08351 | L-gulonate [endoplasmic reticulum] => L-gulonate [cytosol] | several | - | - | -
MAR08358 | acetaldehyde [cytosol] <=> acetaldehyde [endoplasmic reticulum] | several | - | - | -
MAR08382 | glucosaminyl-acylphosphatidylinositol [cytosol] => glucosaminyl-acylphosphatidylinositol [endoplasmic reticulum] | several | - | - | -
MAR08594 | androsterone [cytosol] <=> androsterone [endoplasmic reticulum] | several | - | - | -
MAR08715 | retinoyl-glucuronide [endoplasmic reticulum] => retinoyl-glucuronide [cytosol] | several | - | - | -
MAR08714 | retinoyl-glucuronide [cytosol] => retinoyl-glucuronide [extracellular] | several | - | - | -
MAR08716 | 13-cis-retinoate [cytosol] => 13-cis-retinoate [endoplasmic reticulum] | several | - | - | -
MAR08719 | 13-cis-retinoyl-glucuronide [endoplasmic reticulum] => 13-cis-retinoyl-glucuronide [cytosol] | several | - | - | - Closed in the default model.
MAR08718 | 13-cis-retinoyl-glucuronide [cytosol] => 13-cis-retinoyl-glucuronide [extracellular] | several | - | - | -
MAR08851 | testosterone glucuronide [cytosol] <=> testosterone glucuronide [endoplasmic reticulum] | several | - | - | -
MAR08855 | thromboxane A2 [cytosol] <=> thromboxane A2 [endoplasmic reticulum] | several | - | - | -
MAR08906 | 4-hydroxy-17beta-estradiol [cytosol] => 4-hydroxy-17beta-estradiol [endoplasmic reticulum] | several | - | - | - Closed in the default model.
MAR08919 | mannose [endoplasmic reticulum] => mannose [cytosol] | several | - | - | -
MAR09625 | 1,2-diacylglycerol-LD-PE pool [endoplasmic reticulum] => 1,2-diacylglycerol-LD-PE pool [cytosol] | several | - | - | -
MAR09626 | sulfate [endoplasmic reticulum] => sulfate [cytosol] | several | - | - | - Closed in the default model.
MAR09627 | LacCer pool [endoplasmic reticulum] <=> LacCer pool [cytosol] | several | - | - | -
MAR09640 | LacCer pool [cytosol] <=> LacCer pool [extracellular] | several | - | - | -
MAR08202 | LacCer pool [cytosol] <=> LacCer pool [lysosome] | several | - | - | -
MAR08145 | LacCer pool [cytosol] <=> LacCer pool [Golgi apparatus] | several | - | - | -
MAR09628 | GSSG [endoplasmic reticulum] <=> GSSG [cytosol] | several | - | - | -
Oxidized Glutathione Irreversible Active Transport (Rbc) | ATP [cytosol] + GSSG [cytosol] + H2O [cytosol] => ADP [cytosol] + GSSG [extracellular] + H+ [cytosol] + Pi [cytosol] | several | - | - | 21749716
MAR09629 | gpi_sig [endoplasmic reticulum] <=> gpi_sig [cytosol] | several | - | - | -
MAR09635 | gpi_sig [cytosol] <=> gpi_sig [extracellular] | several | - | - | -
MAR09630 | m3gacpail_prot heparan sulfate [endoplasmic reticulum] <=> m3gacpail_prot heparan sulfate [cytosol] | several | - | - | -
MAR09658 | m3gacpail_prot heparan sulfate [cytosol] <=> m3gacpail_prot heparan sulfate [extracellular] | several | - | - | -
MAR09631 | mem2emgacpail_prot heparan sulfate [endoplasmic reticulum] <=> mem2emgacpail_prot heparan sulfate [cytosol] | several | - | - | -
MAR09663 | mem2emgacpail_prot heparan sulfate [cytosol] <=> mem2emgacpail_prot heparan sulfate [extracellular] | several | - | - | -
MAR09632 | dem2emgacpail_prot heparan sulfate [endoplasmic reticulum] <=> dem2emgacpail_prot heparan sulfate [cytosol] | several | - | - | -
MAR09654 | dem2emgacpail_prot heparan sulfate [cytosol] <=> dem2emgacpail_prot heparan sulfate [extracellular] | several | - | - | -
MAR09633 | dgpi_prot heparan sulfate [endoplasmic reticulum] <=> dgpi_prot heparan sulfate [cytosol] | several | - | - | -
MAR09653 | dgpi_prot heparan sulfate [cytosol] <=> dgpi_prot heparan sulfate [extracellular] | several | - | - | -
MAR09634 | ethanolamine-phosphate [endoplasmic reticulum] => ethanolamine-phosphate [cytosol] | several | - | - | - Closed in the default model.
Transport of Ethanolamine Phosphate | ethanolamine-phosphate [extracellular] <=> ethanolamine-phosphate [cytosol] | several | - | - | -

Subsystem: Transport reactions